PlantCoreMetabolism v1.3.0 (cropsinsilico/tissue-specific-FBA-models): pentosephosphatepathway(non-oxidativebranch), Rubiscoshunt, pentosephosphatepathway(partial), formaldehydeassimilationIII(dihydroxyacetonecycle), Calvin-Benson-Basshamcycle
Organism: an organism or community that the file does not name
4 reactions.

1. RIBULP3EPIM-RXN:ribulose phosphate 3-epimerase, EC 5.1.3.1
   RIBULOSE-5P <-> XYLULOSE-5-PHOSPHATE  (plastid)

2. 1TRANSKETO-RXN:Transketolase, EC 2.2.1.1
   Glyceraldehyde3-phosphate + D-SEDOHEPTULOSE-7-P <-> XYLULOSE-5-PHOSPHATE + RIBOSE_5P  (plastid)

3. 2TRANSKETO-RXN:Transketolase, EC 2.2.1.1
   XYLULOSE-5-PHOSPHATE + ERYTHROSE-4P <-> Glyceraldehyde3-phosphate + FRUCTOSE-6P  (plastid)

4. RIBULP3EPIM-RXN:ribulose phosphate 3-epimerase, EC 5.1.3.1
   RIBULOSE-5P <-> XYLULOSE-5-PHOSPHATE  (cytoplasm)